AGORA2 Parabacteroides sp D26: Lysine metabolism
Organism: Parabacteroides sp D26
5 reactions and 4 genes.
Reactions are grouped by the subsystem they have in other AGORA2 strains.

1. L,L-diaminopimelate aminotransferase (26DAPLLAT), EC 2.6.1.83
   LL-2,6-Diaminoheptanedioate + 2-Oxoglutarate <-> L-glutamate + H2O + H+ + 2,3,4,5-Tetrahydrodipicolinate  (cytoplasm)
   Genes: HMPREF1000_RS13550
   MetaNetX MNXR33992

2. diaminopimelate epimerase (DAPE), EC 5.1.1.7
   LL-2,6-Diaminoheptanedioate <-> meso-2,6-Diaminoheptanedioate  (cytoplasm)
   Genes: HMPREF1000_RS13555
   MetaNetX MNXR1432

3. diaminopimelate decarboxylase (DAPDC), EC 4.1.1.20
   meso-2,6-Diaminoheptanedioate + H+ -> CO2 + L-lysine  (cytoplasm)
   Genes: HMPREF1000_RS08220
   MetaNetX MNXR1430

4. Lysine 2,3-aminomutase (EC 5.4.3.2) (LYSAM)
   L-lysine <-> (3S)-3,6-Diaminohexanoate  (cytoplasm)
   Genes: HMPREF1000_RS15270
   MetaNetX MNXR3345

5. L-2-Amino-6-oxopimelate conversion to 2,3,4,5-Tetrahydrodipicolinate (spontaneous) (L2A6ODs)
   L-2-Amino-6-oxopimelate -> H2O + H+ + 2,3,4,5-Tetrahydrodipicolinate  (cytoplasm)
   MetaNetX MNXR15641

Genes: HMPREF1000_RS13550, HMPREF1000_RS08220, HMPREF1000_RS13555, HMPREF1000_RS15270